One subsystem of SRR9274583.asm1 (Gibbons-Lab/2021_microbiome_course_data), a genome-scale metabolic model of an organism or community that the file does not name: 20 reactions and 17 genes.
The model file names no subsystems; reactions are grouped by the subsystem or pathway that their identifiers have in BiGG, VMH, KEGG or MetaCyc, so a group may be only a fragment of its pathway.

reaction | equation | compartment | EC | gene rule | PMID
Acyl CoA dehydrogenase  isobutyryl CoA | 2 Isobutyryl-CoA + O2 => 2 2-Methylprop-2-enoyl-CoA + 2 H2O | cytosol | 1.3.99.2 | - | -
Dihydroxy-acid dehydratase (2,3-dihydroxy-3-methylbutanoate) | (R)-2,3-Dihydroxy-3-methylbutanoate => 3-Methyl-2-oxobutanoate + H2O | cytosol | 4.2.1.9 | k141_74_236 | -
2-isopropylmalate synthase | 3-Methyl-2-oxobutanoate + Acetyl-CoA + H2O => 3-Carboxy-3-hydroxy-4-methylpentanoate + CoA + H+ | cytosol | 2.3.3.13 | k141_36_59 | -
2-isopropylmalate hydratase | 2-Isopropylmaleate + H2O <=> 3-Carboxy-3-hydroxy-4-methylpentanoate | cytosol | 4.2.1.33 | k141_48_25 or k141_48_26 or (k141_48_25 and k141_48_26) | -
Valine transaminase | 2-Oxoglutarate + L-Valine <=> 3-Methyl-2-oxobutanoate + L-Glutamate | cytosol | 2.6.1.42, 2.6.1.6 | k141_10_33 | -
Valine-pyruvate aminotransferase | 3-Methyl-2-oxobutanoate + L-Alanine <=> Pyruvate + L-Valine | cytosol | 2.6.1.66 | k141_74_61 | -
2-aceto-2-hydroxybutanoate synthase | 2-Oxobutanoate + H+ + Pyruvate => (S)-2-Aceto-2-hydroxybutanoate + CO2 | cytosol | 2.2.1.6 | k141_48_153 or k141_48_154 or (k141_48_153 and k141_48_154) | -
Ketol-acid reductoisomerase (2-Acetolactate) | (S)-2-Aceto-2-hydroxybutanoate + H+ + NADPH <=> (R)-2,3-Dihydroxy-3-methylpentanoate + NADP+ | cytosol | 1.1.1.86 | k141_28_17 or k141_46_1 or k141_46_2 or k141_63_63 | -
Dihydroxy-acid dehydratase (2,3-dihydroxy-3-methylpentanoate) | (R)-2,3-Dihydroxy-3-methylpentanoate => (S)-3-Methyl-2-oxopentanoate + H2O | cytosol | 4.2.1.9 | k141_74_236 | -
Isoleucine transaminase | 2-Oxoglutarate + L-Isoleucine <=> (S)-3-Methyl-2-oxopentanoate + L-Glutamate | cytosol | 2.6.1.42 | k141_10_33 | -
Leucine transaminase | 2-Oxoglutarate + L-Leucine <=> 4-Methyl-2-oxopentanoate + L-Glutamate | cytosol | 2.6.1.42, 2.6.1.6, 2.6.1.67 | k141_10_33 | -
Acetolactate synthase | H+ + 2 Pyruvate => (S)-2-Acetolactate + CO2 | cytosol | 2.2.1.6 | k141_48_153 or k141_48_154 or (k141_48_153 and k141_48_154) | -
Ketol-acid reductoisomerase (2,3-dihydroxy-3-methylbutanoate) | (R)-2,3-Dihydroxy-3-methylbutanoate + NADP+ <=> (S)-2-Acetolactate + H+ + NADPH | cytosol | 1.1.1.383, 1.1.1.86 | k141_28_17 or k141_46_1 or k141_46_2 or k141_63_63 | -
IBHH | 2 methylbutyraldehyde + NADH <=> H+ + Isobutanol + NAD+ | cytosol | - | k141_36_229 or k141_39_97 | -
3-isopropylmalate dehydrogenase | 3-Carboxy-2-hydroxy-4-methylpentanoate + NAD+ => 3-Carboxy-4-methyl-2-oxopentanoate + H+ + NADH | cytosol | 1.1.1.85 | k141_74_15 | -
2-Oxo-4-methyl-3-carboxypentanoate decarboxylation | 3-Carboxy-4-methyl-2-oxopentanoate + H+ => 4-Methyl-2-oxopentanoate + CO2 | cytosol | 1.1.1.85 | k141_74_15 (can also be spontaneous) | -
3-isopropylmalate dehydratase | 3-Carboxy-2-hydroxy-4-methylpentanoate <=> 2-Isopropylmaleate + H2O | cytosol | 4.2.1.33 | k141_48_25 or k141_48_26 or (k141_48_25 and k141_48_26) | -
Methylmalonate semialdehyde dehydrogenase | 2-Methyl-3-oxopropanoate + CoA + NAD+ => CO2 + NADH + Propanoyl-CoA | cytosol | 1.2.1.27 | - | -
L-threonine deaminase | L-Threonine => 2-Oxobutanoate + Ammonium | cytosol | 4.3.1.19 | k141_14_91 or k141_48_153 or k141_48_154 or k141_74_334 | -
Isoleucine biosynthesi step i | 2-Oxobutanoate + Hydroxy ethyl Thiamin diphosphate => (S)-2-Aceto-2-hydroxybutanoate + Thiamine diphosphate | cytosol | - | k141_48_153 or (k141_48_153 and k141_48_154) | -

Subsystem: Valine, leucine, and isoleucine metabolism